TRUNC_050 (petemeng/metagenomics-best-practices), a genome-scale metabolic model of an organism or community that the file does not name: subsystems with one or two reactions (part 3 of 3)

protocatechuate degradation III (para-cleavage pathway)
1. 2-Hydroxymuconate semialdehyde:NAD+ 6-oxidoreductase, EC 1.2.1.85
   H2O + NAD + 2-Hydroxymuconic semialdehyde <=> 2 H+ + NADH + 2-Hydroxymuconate  (cytosol)
   Genes: TRUNC_050__k141_48685_4

4-amino-3-hydroxybenzoate degradation
1. 2-Hydroxymuconate semialdehyde:NAD+ 6-oxidoreductase, EC 1.2.1.85
   H2O + NAD + 2-Hydroxymuconic semialdehyde <=> 2 H+ + NADH + 2-Hydroxymuconate  (cytosol)
   Genes: TRUNC_050__k141_48685_4

2,3-dihydroxybenzoate degradation
1. 2-Hydroxymuconate semialdehyde:NAD+ 6-oxidoreductase, EC 1.2.1.85
   H2O + NAD + 2-Hydroxymuconic semialdehyde <=> 2 H+ + NADH + 2-Hydroxymuconate  (cytosol)
   Genes: TRUNC_050__k141_48685_4

phenylmercury acetate degradation
1. Hg:NADP+ oxidoreductase, EC 1.16.1.1
   H+ + NADPH + Hg2+ => NADP + Hg  (cytosol)
   Genes: TRUNC_050__k141_22112_46 or TRUNC_050__k141_38696_35

spermine biosynthesis
1. S-adenosylmethioninamine:spermidine 3-aminopropyltransferase, EC 2.5.1.16
   Spermidine + S-Adenosylmethioninamine <=> H+ + 5-Methylthioadenosine + Spermine  (cytosol)

naphthalene degradation (aerobic)
1. salicylaldehyde:NAD+ oxidoreductase, EC 1.2.1.65
   H2O + NAD + Salicylaldehyde <=> 2 H+ + NADH + SALC  (cytosol)
   Genes: TRUNC_050__k141_48685_4

carbaryl degradation
1. salicylaldehyde:NAD+ oxidoreductase, EC 1.2.1.65
   H2O + NAD + Salicylaldehyde <=> 2 H+ + NADH + SALC  (cytosol)
   Genes: TRUNC_050__k141_48685_4

D-galactonate degradation
1. D-Galactonate hydro-lyase, EC 4.2.1.140, 4.2.1.6
   D-Galactonate => H2O + 2-Dehydro-3-deoxy-D-galactonate  (cytosol)
   Genes: TRUNC_050__k141_20443_144

chorismate biosynthesis from 3-dehydroquinate
1. 3-Dehydroquinate hydro-lyase, EC 4.2.1.10
   5-Dehydroquinate => H2O + 3-Dehydroshikimate  (cytosol)
   Genes: TRUNC_050__k141_21507_59

quinate degradation II
1. 3-Dehydroquinate hydro-lyase, EC 4.2.1.10
   5-Dehydroquinate => H2O + 3-Dehydroshikimate  (cytosol)
   Genes: TRUNC_050__k141_21507_59

gallate biosynthesis
1. 3-Dehydroquinate hydro-lyase, EC 4.2.1.10
   5-Dehydroquinate => H2O + 3-Dehydroshikimate  (cytosol)
   Genes: TRUNC_050__k141_21507_59

quinate degradation I
1. 3-Dehydroquinate hydro-lyase, EC 4.2.1.10
   5-Dehydroquinate => H2O + 3-Dehydroshikimate  (cytosol)
   Genes: TRUNC_050__k141_21507_59

biotin biosynthesis from 8-amino-7-oxononanoate II
1. 7,8-Diaminononanoate:carbon-dioxide cyclo-ligase, EC 6.3.3.3
   CO2 + ATP + 7-8-Diaminononanoate => 3 H+ + ADP + Phosphate + Dethiobiotin  (cytosol)
   Genes: TRUNC_050__k141_22112_23
2. Dethiobiotin:sulfur sulfurtransferase, EC 2.8.1.6
   2 S-Adenosyl-L-methionine + Dethiobiotin + 2 Reducedferredoxin + S => 2 L-Methionine + BIOT + 2 Oxidizedferredoxin + 2 5'-Deoxyadenosine  (cytosol)
   Genes: TRUNC_050__k141_22112_27

biotin biosynthesis from 8-amino-7-oxononanoate III
1. 7,8-Diaminononanoate:carbon-dioxide cyclo-ligase, EC 6.3.3.3
   CO2 + ATP + 7-8-Diaminononanoate => 3 H+ + ADP + Phosphate + Dethiobiotin  (cytosol)
   Genes: TRUNC_050__k141_22112_23
2. Dethiobiotin:sulfur sulfurtransferase, EC 2.8.1.6
   2 S-Adenosyl-L-methionine + Dethiobiotin + 2 Reducedferredoxin + S => 2 L-Methionine + BIOT + 2 Oxidizedferredoxin + 2 5'-Deoxyadenosine  (cytosol)
   Genes: TRUNC_050__k141_22112_27

lanosterol biosynthesis
1. (S)-2,3-Epoxysqualene mutase (cyclizing, lanosterol-forming), EC 5.4.99.7
   Squalene 2,3-oxide => Lanosterol  (cytosol)
   Genes: TRUNC_050__k141_40894_10

8-amino-7-oxononanoate biosynthesis III
1. 6-Carboxyhexanoyl-CoA:L-alanine C-carboxyhexanoyltransferase (decarboxylating), EC 2.3.1.47
   H+ + L-Alanine + Pimeloyl-CoA => CO2 + CoA + 8-Amino-7-oxononanoate  (cytosol)
   Genes: TRUNC_050__k141_22112_26 or TRUNC_050__k141_45374_25 or TRUNC_050__k141_50134_137

8-amino-7-oxononanoate biosynthesis II
1. 6-Carboxyhexanoyl-CoA:L-alanine C-carboxyhexanoyltransferase (decarboxylating), EC 2.3.1.47
   H+ + L-Alanine + Pimeloyl-CoA => CO2 + CoA + 8-Amino-7-oxononanoate  (cytosol)
   Genes: TRUNC_050__k141_22112_26 or TRUNC_050__k141_45374_25 or TRUNC_050__k141_50134_137

CDP-4-dehydro-3,6-dideoxy-D-glucose biosynthesis
1. CDP-4-dehydro-3,6-dideoxy-D-glucose:NAD+ 3-oxydoreductase, EC 1.17.1.1
   H+ + NADH + CDP-4-dehydro-6-deoxy-D-glucose => H2O + NAD + CDP-4-dehydro-3,6-dideoxy-D-glucose  (cytosol)
   Genes: TRUNC_050__k141_21507_116
2. CDP-4-dehydro-3,6-dideoxy-D-glucose:NADP+ 3-oxydoreductase, EC 1.17.1.1
   H+ + NADPH + CDP-4-dehydro-6-deoxy-D-glucose => H2O + NADP + CDP-4-dehydro-3,6-dideoxy-D-glucose  (cytosol)
   Genes: TRUNC_050__k141_21507_116

4-nitrotoluene degradation II
1. 2-Aminomuconate semialdehyde:NAD+ 6-oxidoreductase, EC 1.2.1.32
   H2O + NAD + 2-Aminomuconate semialdehyde <=> 3 H+ + NADH + o-Aminomuconate  (cytosol)
   Genes: TRUNC_050__k141_48685_4
2. 2-hydroxy-5-methyl-cis,cis-muconic semialdehyde:NAD+ 6-oxidoreductase, EC 1.2.1.32
   H2O + NAD + 2-Hydroxy-5-methyl-cis,cis-muconic semialdehyde <=> 2 H+ + NADH + 2-Hydroxy-5-methyl-cis,cis-muconate  (cytosol)
   Genes: TRUNC_050__k141_48685_4

4-chloronitrobenzene degradation
1. 2-Aminomuconate semialdehyde:NAD+ 6-oxidoreductase, EC 1.2.1.32
   H2O + NAD + 2-Aminomuconate semialdehyde <=> 3 H+ + NADH + o-Aminomuconate  (cytosol)
   Genes: TRUNC_050__k141_48685_4
2. 2-hydroxy-5-methyl-cis,cis-muconic semialdehyde:NAD+ 6-oxidoreductase, EC 1.2.1.32
   H2O + NAD + 2-Hydroxy-5-methyl-cis,cis-muconic semialdehyde <=> 2 H+ + NADH + 2-Hydroxy-5-methyl-cis,cis-muconate  (cytosol)
   Genes: TRUNC_050__k141_48685_4

2-amino-3-carboxymuconate semialdehyde degradation to 2-hydroxypentadienoate
1. 2-Aminomuconate semialdehyde:NAD+ 6-oxidoreductase, EC 1.2.1.32
   H2O + NAD + 2-Aminomuconate semialdehyde <=> 3 H+ + NADH + o-Aminomuconate  (cytosol)
   Genes: TRUNC_050__k141_48685_4
2. 2-hydroxy-5-methyl-cis,cis-muconic semialdehyde:NAD+ 6-oxidoreductase, EC 1.2.1.32
   H2O + NAD + 2-Hydroxy-5-methyl-cis,cis-muconic semialdehyde <=> 2 H+ + NADH + 2-Hydroxy-5-methyl-cis,cis-muconate  (cytosol)
   Genes: TRUNC_050__k141_48685_4

2-aminophenol degradation
1. 2-Aminomuconate semialdehyde:NAD+ 6-oxidoreductase, EC 1.2.1.32
   H2O + NAD + 2-Aminomuconate semialdehyde <=> 3 H+ + NADH + o-Aminomuconate  (cytosol)
   Genes: TRUNC_050__k141_48685_4
2. 2-hydroxy-5-methyl-cis,cis-muconic semialdehyde:NAD+ 6-oxidoreductase, EC 1.2.1.32
   H2O + NAD + 2-Hydroxy-5-methyl-cis,cis-muconic semialdehyde <=> 2 H+ + NADH + 2-Hydroxy-5-methyl-cis,cis-muconate  (cytosol)
   Genes: TRUNC_050__k141_48685_4

L-serine biosynthesis I
1. 3-Phosphoserine:2-oxoglutarate aminotransferase, EC 2.6.1.52
   2-Oxoglutarate + phosphoserine <=> L-Glutamate + 3-Phosphonooxypyruvate  (cytosol)
   Genes: TRUNC_050__k141_55353_7
2. O-Phospho-4-hydroxy-L-threonine:2-oxoglutarate aminotransferase, EC 2.6.1.52
   2-Oxoglutarate + 4-(Phosphonooxy)-threonine <=> L-Glutamate + 2-Oxo-3-hydroxy-4-phosphobutanoate  (cytosol)
   Genes: TRUNC_050__k141_55353_7

L-arginine degradation II (AST pathway)
1. N2-succinyl-L-ornithine:2-oxoglutarate 5-aminotransferase, EC 2.6.1.81
   2-Oxoglutarate + N2-Succinyl-L-ornithine <=> L-Glutamate + N-Succinyl-L-glutamate 5-semialdehyde  (cytosol)
   Genes: TRUNC_050__k141_50134_84

NAD de novo biosynthesis IV (anaerobic)
1. glycerone phosphate:iminosuccinate alkyltransferase (cyclizing), EC 2.5.1.72
   Iminoaspartate + Glycerone-phosphate => 2 H2O + Phosphate + Quinolinate  (cytosol)
   Genes: TRUNC_050__k141_20443_104

NAD de novo biosynthesis III
1. glycerone phosphate:iminosuccinate alkyltransferase (cyclizing), EC 2.5.1.72
   Iminoaspartate + Glycerone-phosphate => 2 H2O + Phosphate + Quinolinate  (cytosol)
   Genes: TRUNC_050__k141_20443_104

protocatechuate degradation I (meta-cleavage pathway)
1. 5-carboxymethyl-2-hydroxymuconic-semialdehyde:NAD+ oxidoreductase, EC 1.2.1.60
   H2O + NAD + 5-Carboxymethyl-2-hydroxymuconic semialdehyde <=> 2 H+ + NADH + 5-Carboxymethyl-2-hydroxymuconate  (cytosol)
   Genes: TRUNC_050__k141_48685_4

lipid IVA biosynthesis
1. ATP:2,3,2',3'-tetrakis(3-hydroxytetradecanoyl)-D-glucosaminyl-beta-D-1,6-glucosaminyl-alpha-phosphate 4-O'-phosphotransferase, EC 2.7.1.130
   ATP + Lipid A disaccharide => H+ + ADP + Lipid IV(A)  (cytosol)
   Genes: TRUNC_050__k141_38696_28

lipid IVA biosynthesis (P. putida)
1. ATP:2,3,2',3'-tetrakis(3-hydroxytetradecanoyl)-D-glucosaminyl-beta-D-1,6-glucosaminyl-alpha-phosphate 4-O'-phosphotransferase, EC 2.7.1.130
   ATP + Lipid A disaccharide => H+ + ADP + Lipid IV(A)  (cytosol)
   Genes: TRUNC_050__k141_38696_28

lipid IVA biosynthesis (P. gingivalis)
1. ATP:2,3,2',3'-tetrakis(3-hydroxytetradecanoyl)-D-glucosaminyl-beta-D-1,6-glucosaminyl-alpha-phosphate 4-O'-phosphotransferase, EC 2.7.1.130
   ATP + Lipid A disaccharide => H+ + ADP + Lipid IV(A)  (cytosol)
   Genes: TRUNC_050__k141_38696_28

lipid IVA biosynthesis (generic)
1. ATP:2,3,2',3'-tetrakis(3-hydroxytetradecanoyl)-D-glucosaminyl-beta-D-1,6-glucosaminyl-alpha-phosphate 4-O'-phosphotransferase, EC 2.7.1.130
   ATP + Lipid A disaccharide => H+ + ADP + Lipid IV(A)  (cytosol)
   Genes: TRUNC_050__k141_38696_28

lipid IVA biosynthesis (2,3-diamino-2,3-dideoxy-D-glucopyranose-containing)
1. ATP:2,3,2',3'-tetrakis(3-hydroxytetradecanoyl)-D-glucosaminyl-beta-D-1,6-glucosaminyl-alpha-phosphate 4-O'-phosphotransferase, EC 2.7.1.130
   ATP + Lipid A disaccharide => H+ + ADP + Lipid IV(A)  (cytosol)
   Genes: TRUNC_050__k141_38696_28

lipid IVA biosynthesis (Vibrio cholerae serogroup O1 El Tor)
1. ATP:2,3,2',3'-tetrakis(3-hydroxytetradecanoyl)-D-glucosaminyl-beta-D-1,6-glucosaminyl-alpha-phosphate 4-O'-phosphotransferase, EC 2.7.1.130
   ATP + Lipid A disaccharide => H+ + ADP + Lipid IV(A)  (cytosol)
   Genes: TRUNC_050__k141_38696_28

lipid IVA biosynthesis (H. pylori)
1. ATP:2,3,2',3'-tetrakis(3-hydroxytetradecanoyl)-D-glucosaminyl-beta-D-1,6-glucosaminyl-alpha-phosphate 4-O'-phosphotransferase, EC 2.7.1.130
   ATP + Lipid A disaccharide => H+ + ADP + Lipid IV(A)  (cytosol)
   Genes: TRUNC_050__k141_38696_28

cyclohexanol degradation
1. 6-Oxohexanoate:NADP oxidoreductase, EC 1.2.1.4
   H2O + NADP + 6-Oxohexanoate <=> 2 H+ + NADPH + Adipate  (cytosol)
   Genes: TRUNC_050__k141_48685_4

nylon-6 oligomer degradation
1. 6-Oxohexanoate:NADP oxidoreductase, EC 1.2.1.4
   H2O + NADP + 6-Oxohexanoate <=> 2 H+ + NADPH + Adipate  (cytosol)
   Genes: TRUNC_050__k141_48685_4

conversion of succinate to propanoate
1. Methylmalonyl-CoA carboxy-lyase, EC 4.1.1.9
   Methylmalonyl-CoA => CO2 + Propionyl-CoA  (cytosol)
   Genes: TRUNC_050__k141_45374_20
2. methylmalonyl-CoA carboxy-lyase, EC 4.1.1.9
   H+ + L-methylmalonyl-CoA => CO2 + Propionyl-CoA  (cytosol)
   Genes: TRUNC_050__k141_45374_20

4-aminobenzoate biosynthesis II
1. 4-amino-4-deoxychorismate pyruvate-lyase, EC 4.1.3.38
   ADC => Pyruvate + H+ + ABEE  (cytosol)
   Genes: TRUNC_050__k141_45374_21

trimethylamine degradation
1. N,N,N-trimethylamine,NADPH:oxygen oxidoreductase (N-oxide-forming), EC 1.14.13.8
   O2 + NADH + (CH3)3N => H2O + NAD + (CH3)3NO  (cytosol)
   Genes: TRUNC_050__k141_19657_9

PWY-8292
1. N,N,N-trimethylamine,NADPH:oxygen oxidoreductase (N-oxide-forming), EC 1.14.13.8
   O2 + NADH + (CH3)3N => H2O + NAD + (CH3)3NO  (cytosol)
   Genes: TRUNC_050__k141_19657_9

4-coumarate degradation (anaerobic)
1. vanillin:NAD oxidoreductase, EC 1.2.1.67
   H2O + NAD + Vanillin => 2 H+ + NADH + Vanillate  (cytosol)
   Genes: TRUNC_050__k141_48685_4
2. Vanillin: NAD oxidoreductase (34dhbald), EC 1.2.1.67
   H2O + NAD + Protocatechualdehyde <=> H+ + NADH + Protocatechuate  (cytosol)
   Genes: TRUNC_050__k141_48685_4

4-coumarate degradation (aerobic)
1. vanillin:NAD oxidoreductase, EC 1.2.1.67
   H2O + NAD + Vanillin => 2 H+ + NADH + Vanillate  (cytosol)
   Genes: TRUNC_050__k141_48685_4
2. Vanillin: NAD oxidoreductase (34dhbald), EC 1.2.1.67
   H2O + NAD + Protocatechualdehyde <=> H+ + NADH + Protocatechuate  (cytosol)
   Genes: TRUNC_050__k141_48685_4

trans-caffeate degradation (aerobic)
1. vanillin:NAD oxidoreductase, EC 1.2.1.67
   H2O + NAD + Vanillin => 2 H+ + NADH + Vanillate  (cytosol)
   Genes: TRUNC_050__k141_48685_4
2. Vanillin: NAD oxidoreductase (34dhbald), EC 1.2.1.67
   H2O + NAD + Protocatechualdehyde <=> H+ + NADH + Protocatechuate  (cytosol)
   Genes: TRUNC_050__k141_48685_4

sulfoacetaldehyde degradation II
1. sulfoacetaldehyde:NAD+ oxidoreductase, EC 1.2.1.73
   H2O + NAD + Sulfoacetaldehyde <=> 2 H+ + NADH + Sulfoacetate  (cytosol)
   Genes: TRUNC_050__k141_48685_4

hopanoid biosynthesis (bacteria)
1. squalene mutase (cyclizing), EC 5.4.99.17
   Supraene => Diploptene  (cytosol)
   Genes: TRUNC_050__k141_40894_10
2. squalene mutase (cyclizing), EC 4.2.1.129
   H2O + Supraene => 22-Hopanol  (cytosol)
   Genes: TRUNC_050__k141_40894_10

putrescine degradation II
1. gamma-glutamyl-gamma aminobutyric acid dehydrogenase, EC 1.2.1.99
   H2O + NADP + gamma-glutamyl-gamma-butyraldehyde => 2 H+ + NADPH + gamma-Glutamyl-GABA  (cytosol)
   Genes: TRUNC_050__k141_48685_4

candicidin biosynthesis
1. Acetyl-CoA carbon-dioxide ligase, EC 2.1.3.15
   Acetyl-CoA + carboxybiotin => Malonyl-CoA + BIOT  (cytosol)
   Genes: TRUNC_050__k141_21507_15
2. Acetyl-CoA:carbon-dioxide ligase (ADP-forming), EC 2.1.3.15
   Acetyl-CoA + Carboxybiotin-carboxyl-carrier protein => Malonyl-CoA + Holo-[carboxylase]  (cytosol)
   Genes: TRUNC_050__k141_21507_15

bryostatin biosynthesis
1. Malonyl-CoA:[acyl-carrier-protein] S-malonyltransferase, EC 2.3.1.85, 2.3.1.86
   Malonyl-CoA + ACP => CoA + Malonyl-acyl-carrierprotein-  (cytosol)
   Genes: TRUNC_050__k141_30242_2 or TRUNC_050__k141_45374_16 or TRUNC_050__k141_45374_28

pederin biosynthesis
1. Malonyl-CoA:[acyl-carrier-protein] S-malonyltransferase, EC 2.3.1.85, 2.3.1.86
   Malonyl-CoA + ACP => CoA + Malonyl-acyl-carrierprotein-  (cytosol)
   Genes: TRUNC_050__k141_30242_2 or TRUNC_050__k141_45374_16 or TRUNC_050__k141_45374_28

PWY-8438
1. Malonyl-CoA:[acyl-carrier-protein] S-malonyltransferase, EC 2.3.1.85, 2.3.1.86
   Malonyl-CoA + ACP => CoA + Malonyl-acyl-carrierprotein-  (cytosol)
   Genes: TRUNC_050__k141_30242_2 or TRUNC_050__k141_45374_16 or TRUNC_050__k141_45374_28

LNT-DEGRADATION
1. ATP phosphohydrolase (disaccharide-importing), EC 7.5.2.1
   H2O [cytosol] + ATP [cytosol] + Amylotriose [extracellular space] => H+ [cytosol] + ADP [cytosol] + Phosphate [cytosol] + Amylotriose [cytosol]
   Genes: TRUNC_050__k141_21507_134
2. ATP phosphohydrolase (disaccharide-importing), EC 3.6.3.18
   H2O [cytosol] + ATP [cytosol] + TRHL [extracellular space] => H+ [cytosol] + ADP [cytosol] + Phosphate [cytosol] + TRHL [cytosol]

acyl carrier protein metabolism
1. CoA:apo-[acyl-carrier-protein] pantetheinephosphotransferase, EC 2.7.8.7
   CoA + apo-ACP <=> H+ + Adenosine 3-5-bisphosphate + ACP  (cytosol)
   Genes: TRUNC_050__k141_22112_48

acyl carrier protein activation
1. CoA:apo-[acyl-carrier-protein] pantetheinephosphotransferase, EC 2.7.8.7
   CoA + apo-ACP <=> H+ + Adenosine 3-5-bisphosphate + ACP  (cytosol)
   Genes: TRUNC_050__k141_22112_48

petrobactin biosynthesis
1. CoA:apo-[acyl-carrier-protein] pantetheinephosphotransferase, EC 2.7.8.7
   CoA + apo-ACP <=> H+ + Adenosine 3-5-bisphosphate + ACP  (cytosol)
   Genes: TRUNC_050__k141_22112_48

FD-NADH-OXIDO
1. Rubredoxin:NAD+ oxidoreductase, EC 1.18.1.1
   H+ + NAD + 2 Reduced rubredoxin <=> NADH + 2 Oxidized rubredoxin  (cytosol)

queuosine biosynthesis
1. tRNA-guanine:queuine tRNA-ribosyltransferase, EC 2.4.2.29
   Base Q + tRNA guanine <=> H+ + Guanine + tRNA queuine  (cytosol)
   Genes: TRUNC_050__k141_40894_37

queuosine biosynthesis II (queuine salvage)
1. tRNA-guanine:queuine tRNA-ribosyltransferase, EC 2.4.2.29
   Base Q + tRNA guanine <=> H+ + Guanine + tRNA queuine  (cytosol)
   Genes: TRUNC_050__k141_40894_37

queuosine biosynthesis III (queuosine salvage)
1. tRNA-guanine:queuine tRNA-ribosyltransferase, EC 2.4.2.29
   Base Q + tRNA guanine <=> H+ + Guanine + tRNA queuine  (cytosol)
   Genes: TRUNC_050__k141_40894_37

cardiolipin biosynthesis I
1. cardiolipin synthase, EC 2.7.8.41
   2 Phosphatidylglycerol <=> Glycerol + Cardiolipin  (cytosol)
   Genes: TRUNC_050__k141_20443_106

lipoate biosynthesis and incorporation III (Bacillus)
1. octanoyl-[acp]:protein N6-octanoyltransferase, EC 2.3.1.181
   Octanoyl-ACP + Apoprotein => H+ + ACP + Protein N6-(octanoyl)lysine  (cytosol)
   Genes: TRUNC_050__k141_50134_34

lipoate biosynthesis and incorporation I
1. octanoyl-[acp]:protein N6-octanoyltransferase, EC 2.3.1.181
   Octanoyl-ACP + Apoprotein => H+ + ACP + Protein N6-(octanoyl)lysine  (cytosol)
   Genes: TRUNC_050__k141_50134_34

4-amino-2-methyl-5-diphosphomethylpyrimidine biosynthesis
1. 4-amino-2-methyl-5-phosphomethylpyrimidine synthetase, EC 4.1.99.17
   H2O + NAD + AIR => 4 H+ + NADH + 2 Formate + 4-Amino-5-phosphomethyl-2-methylpyrimidine  (cytosol)
   Genes: TRUNC_050__k141_20443_76
2. thiC (gene name), EC 4.1.99.17
   S-Adenosyl-L-methionine + AIR => 2 H+ + L-Methionine + Formate + 5'-Deoxyadenosine + 4-Amino-5-phosphomethyl-2-methylpyrimidine + CO  (cytosol)
   Genes: TRUNC_050__k141_20443_76

2-deoxy-D-ribose degradation II
1. ATP:(R)-glycerate 2-phosphotransferase, EC 2.7.1.165
   ATP + Glycerate => H+ + ADP + 2-Phospho-D-glycerate  (cytosol)

2-O-alpha-mannosyl-D-glycerate degradation
1. ATP:(R)-glycerate 2-phosphotransferase, EC 2.7.1.165
   ATP + Glycerate => H+ + ADP + 2-Phospho-D-glycerate  (cytosol)

glycolate and glyoxylate degradation II
1. Glycolate oxidase, EC 1.1.99.14
   Glycolate + Ubiquinone-8 => Glyoxalate + Ubiquinol-8  (cytosol)
   Genes: TRUNC_050__k141_21507_35 and TRUNC_050__k141_21507_36 and TRUNC_050__k141_21507_37
2. Glycolate:(FAD) 2-oxidoreductase, EC 1.1.99.14
   H+ + FAD + Glycolate => Glyoxalate + FADH2  (cytosol)
   Genes: TRUNC_050__k141_21507_35 and TRUNC_050__k141_21507_36 and TRUNC_050__k141_21507_37

glycolate and glyoxylate degradation III
1. Glycolate oxidase, EC 1.1.99.14
   Glycolate + Ubiquinone-8 => Glyoxalate + Ubiquinol-8  (cytosol)
   Genes: TRUNC_050__k141_21507_35 and TRUNC_050__k141_21507_36 and TRUNC_050__k141_21507_37
2. Glycolate:(FAD) 2-oxidoreductase, EC 1.1.99.14
   H+ + FAD + Glycolate => Glyoxalate + FADH2  (cytosol)
   Genes: TRUNC_050__k141_21507_35 and TRUNC_050__k141_21507_36 and TRUNC_050__k141_21507_37

creatinine degradation III
1. beta-ketoacyl-ACP synthase (2), EC 2.3.1.180
   H+ + Acetyl-CoA + Malonyl-acyl-carrierprotein- => CO2 + CoA + Acetoacetyl-ACP  (cytosol)
   Genes: TRUNC_050__k141_45374_15

malonate degradation I (biotin-independent)
1. malonyl-[acyl-carrier-protein] carboxy-lyase, EC 2.3.1.-, 2.3.1.41, 4.1.1.-
   H+ + Malonyl-acyl-carrierprotein- => CO2 + Acetyl-ACP  (cytosol)

L-arginine degradation VII (arginase 3 pathway)
1. rxn11040, EC 1.1.1.343
   NAD + 6-Phospho-D-gluconate => CO2 + NADH + D-Ribulose5-phosphate  (cytosol)
   Genes: TRUNC_050__k141_31077_3

L-ornithine degradation I (L-proline biosynthesis)
1. rxn11040, EC 1.1.1.343
   NAD + 6-Phospho-D-gluconate => CO2 + NADH + D-Ribulose5-phosphate  (cytosol)
   Genes: TRUNC_050__k141_31077_3

L-proline biosynthesis II (from arginine)
1. rxn11040, EC 1.1.1.343
   NAD + 6-Phospho-D-gluconate => CO2 + NADH + D-Ribulose5-phosphate  (cytosol)
   Genes: TRUNC_050__k141_31077_3

nitrate reduction I (denitrification)
1. Nitrous-oxide:(acceptor) oxidoreductase (NO-forming), EC 1.7.2.5
   2 NO + Quinol <=> H2O + Chinone + Nitrous oxide  (cytosol)
   Genes: TRUNC_050__k141_21507_26 and (TRUNC_050__k141_21507_27 or TRUNC_050__k141_48685_8)
2. nitric oxide reductase (cytochrome c), EC 1.7.2.5
   H2O [cytosol] + Nitrous oxide [cytosol] + 2 Cytochrome c3+ [cytosol] <=> 2 H+ [extracellular space] + 2 NO [cytosol] + 2 Cytochrome c2+ [cytosol]
   Genes: TRUNC_050__k141_21507_26 and (TRUNC_050__k141_21507_27 or TRUNC_050__k141_48685_8)

aminopropylcadaverine biosynthesis
1. S-adenosylmethioninamine:cadaverine 3-aminopropyltransferase, EC 2.5.1.16
   S-Adenosylmethioninamine + Cadaverine <=> H+ + 5-Methylthioadenosine + Aminopropylcadaverine  (cytosol)
   Genes: TRUNC_050__k141_31077_51

NADH repair (prokaryotes)
1. ADP-dependent NAD(P)H-hydrate dehydratase, EC 4.2.1.136
   ADP + (6S)-6-beta-Hydroxy-1,4,5,6-tetrahydronicotinamide-adenine dinucleotide 2'-phosphate => 3 H+ + Phosphate + AMP + NADPH  (cytosol)
   Genes: TRUNC_050__k141_20443_58
2. ADP-dependent NAD(P)H-hydrate dehydratase, EC 4.2.1.136
   ADP + (6S)-6-beta-Hydroxy-1,4,5,6-tetrahydronicotinamide-adenine dinucleotide => 2 H+ + Phosphate + AMP + NADH  (cytosol)
   Genes: TRUNC_050__k141_20443_58

NADPH repair (prokaryotes)
1. ADP-dependent NAD(P)H-hydrate dehydratase, EC 4.2.1.136
   ADP + (6S)-6-beta-Hydroxy-1,4,5,6-tetrahydronicotinamide-adenine dinucleotide 2'-phosphate => 3 H+ + Phosphate + AMP + NADPH  (cytosol)
   Genes: TRUNC_050__k141_20443_58
2. ADP-dependent NAD(P)H-hydrate dehydratase, EC 4.2.1.136
   ADP + (6S)-6-beta-Hydroxy-1,4,5,6-tetrahydronicotinamide-adenine dinucleotide => 2 H+ + Phosphate + AMP + NADH  (cytosol)
   Genes: TRUNC_050__k141_20443_58

molybdopterin biosynthesis
1. RXN-9787, EC 2.8.1.7
   L-Cysteine + a [ThiI sulfur-carrier protein]-L-cysteine => L-Alanine + a ThiI persulfide  (cytosol)
   Genes: TRUNC_050__k141_21507_137 or TRUNC_050__k141_50134_76
2. RXN-9788, EC 2.8.1.7
   2 Reducedferredoxin + a ThiI persulfide + Adenylated-ThiS-Proteins => AMP + 2 Oxidizedferredoxin + a [ThiI sulfur-carrier protein]-L-cysteine + C-terminal Gly-NH-CH(2)-C(O)SH residue  (cytosol)
   Genes: TRUNC_050__k141_21507_137 or TRUNC_050__k141_50134_76

[2Fe-2S] iron-sulfur cluster biosynthesis
1. RXN-9787, EC 2.8.1.7
   L-Cysteine + a [ThiI sulfur-carrier protein]-L-cysteine => L-Alanine + a ThiI persulfide  (cytosol)
   Genes: TRUNC_050__k141_21507_137 or TRUNC_050__k141_50134_76
2. RXN-9788, EC 2.8.1.7
   2 Reducedferredoxin + a ThiI persulfide + Adenylated-ThiS-Proteins => AMP + 2 Oxidizedferredoxin + a [ThiI sulfur-carrier protein]-L-cysteine + C-terminal Gly-NH-CH(2)-C(O)SH residue  (cytosol)
   Genes: TRUNC_050__k141_21507_137 or TRUNC_050__k141_50134_76

tRNA-uridine 2-thiolation and selenation (bacteria)
1. RXN-9787, EC 2.8.1.7
   L-Cysteine + a [ThiI sulfur-carrier protein]-L-cysteine => L-Alanine + a ThiI persulfide  (cytosol)
   Genes: TRUNC_050__k141_21507_137 or TRUNC_050__k141_50134_76
2. RXN-9788, EC 2.8.1.7
   2 Reducedferredoxin + a ThiI persulfide + Adenylated-ThiS-Proteins => AMP + 2 Oxidizedferredoxin + a [ThiI sulfur-carrier protein]-L-cysteine + C-terminal Gly-NH-CH(2)-C(O)SH residue  (cytosol)
   Genes: TRUNC_050__k141_21507_137 or TRUNC_050__k141_50134_76

bis(guanylyl molybdopterin) cofactor sulfurylation
1. RXN-9787, EC 2.8.1.7
   L-Cysteine + a [ThiI sulfur-carrier protein]-L-cysteine => L-Alanine + a ThiI persulfide  (cytosol)
   Genes: TRUNC_050__k141_21507_137 or TRUNC_050__k141_50134_76
2. RXN-9788, EC 2.8.1.7
   2 Reducedferredoxin + a ThiI persulfide + Adenylated-ThiS-Proteins => AMP + 2 Oxidizedferredoxin + a [ThiI sulfur-carrier protein]-L-cysteine + C-terminal Gly-NH-CH(2)-C(O)SH residue  (cytosol)
   Genes: TRUNC_050__k141_21507_137 or TRUNC_050__k141_50134_76

cytidylyl molybdenum cofactor sulfurylation
1. RXN-9787, EC 2.8.1.7
   L-Cysteine + a [ThiI sulfur-carrier protein]-L-cysteine => L-Alanine + a ThiI persulfide  (cytosol)
   Genes: TRUNC_050__k141_21507_137 or TRUNC_050__k141_50134_76
2. RXN-9788, EC 2.8.1.7
   2 Reducedferredoxin + a ThiI persulfide + Adenylated-ThiS-Proteins => AMP + 2 Oxidizedferredoxin + a [ThiI sulfur-carrier protein]-L-cysteine + C-terminal Gly-NH-CH(2)-C(O)SH residue  (cytosol)
   Genes: TRUNC_050__k141_21507_137 or TRUNC_050__k141_50134_76

L-alanine biosynthesis III
1. RXN-9787, EC 2.8.1.7
   L-Cysteine + a [ThiI sulfur-carrier protein]-L-cysteine => L-Alanine + a ThiI persulfide  (cytosol)
   Genes: TRUNC_050__k141_21507_137 or TRUNC_050__k141_50134_76
2. RXN-9788, EC 2.8.1.7
   2 Reducedferredoxin + a ThiI persulfide + Adenylated-ThiS-Proteins => AMP + 2 Oxidizedferredoxin + a [ThiI sulfur-carrier protein]-L-cysteine + C-terminal Gly-NH-CH(2)-C(O)SH residue  (cytosol)
   Genes: TRUNC_050__k141_21507_137 or TRUNC_050__k141_50134_76

5,6-dimethylbenzimidazole biosynthesis II (anaerobic)
1. 5-hydroxybenzimidazole synthase, EC 4.1.99.23
   NADH + S-Adenosyl-L-methionine + AIR => H+ + NH3 + Phosphate + NAD + L-Methionine + Formate + 5'-Deoxyadenosine + 5-hydroxybenzimidazole  (cytosol)
   Genes: TRUNC_050__k141_20443_76

PWY-8095
1. 5-hydroxybenzimidazole synthase, EC 4.1.99.23
   NADH + S-Adenosyl-L-methionine + AIR => H+ + NH3 + Phosphate + NAD + L-Methionine + Formate + 5'-Deoxyadenosine + 5-hydroxybenzimidazole  (cytosol)
   Genes: TRUNC_050__k141_20443_76

PWY-8096
1. 5-hydroxybenzimidazole synthase, EC 4.1.99.23
   NADH + S-Adenosyl-L-methionine + AIR => H+ + NH3 + Phosphate + NAD + L-Methionine + Formate + 5'-Deoxyadenosine + 5-hydroxybenzimidazole  (cytosol)
   Genes: TRUNC_050__k141_20443_76

PWY-8097
1. 5-hydroxybenzimidazole synthase, EC 4.1.99.23
   NADH + S-Adenosyl-L-methionine + AIR => H+ + NH3 + Phosphate + NAD + L-Methionine + Formate + 5'-Deoxyadenosine + 5-hydroxybenzimidazole  (cytosol)
   Genes: TRUNC_050__k141_20443_76

PWY-8431
1. 2-iminopropanoate deaminase, EC 3.5.99.10
   H2O + 2-iminiopropanoate => Pyruvate + NH3  (cytosol)

D-serine degradation
1. 2-iminopropanoate deaminase, EC 3.5.99.10
   H2O + 2-iminiopropanoate => Pyruvate + NH3  (cytosol)

L-tryptophan degradation II (via pyruvate)
1. 2-iminopropanoate deaminase, EC 3.5.99.10
   H2O + 2-iminiopropanoate => Pyruvate + NH3  (cytosol)

heme b biosynthesis IV (Gram-positive bacteria)
1. coproporphyrin ferrochelatase, EC 4.99.1.9
   Fe2+ + Coproporphyrin III => 2 H+ + Fe-coproporphyrin III  (cytosol)
   Genes: TRUNC_050__k141_50134_46